# Metabolic pathways - Streptomyces alboflavus (part 7 of 9)
KEGG pathway salf01100
Organism: Streptomyces alboflavus (Prokaryotes > Bacteria > Actinomycetota > Streptomyces)
Derived from the reference map by orthology, which does not show that the pathway is active here.

Further reactions:
  (3S)-Citramalyl-CoA <=> (S)-2-Methylmalate. Succinyl-CoA + (S)-2-Methylmalate <=> Succinate + (3S)-Citramalyl-CoA (R03154, EC 2.8.3.22). Catalysed by itaconate CoA-transferase: frc (SMD44_01319).
  trans,trans-Farnesyl diphosphate <=> Squalene. 2 trans,trans-Farnesyl diphosphate + NADPH + H+ <=> Squalene + 2 Diphosphate + NADP+ (R06223, EC 2.5.1.21). Catalysed by farnesyl-diphosphate farnesyltransferase: SMD44_p20058.
  trans,trans-Farnesyl diphosphate <=> (1E,4S,5E,7R)-Germacra-1(10),5-dien-11-ol. trans,trans-Farnesyl diphosphate + H2O <=> (1E,4S,5E,7R)-Germacra-1(10),5-dien-11-ol + Diphosphate (R07647, EC 4.2.3.22). Catalysed by germacradienol/geosmin synthase: cyc2 (SMD44_07198).
  5'-Methylthioadenosine <=> 5'-S-Methyl-5'-thioinosine. 5'-Methylthioadenosine + H2O <=> 5'-S-Methyl-5'-thioinosine + Ammonia (R09660, EC 3.5.4.31). Catalysed by 5-methylthioadenosine/S-adenosylhomocysteine deaminase: mtaD (SMD44_00137), mtaD (SMD44_01718), mtaD (SMD44_02149).
  2-Methylpropanoyl-CoA <=> 2-Methylprop-2-enoyl-CoA. 2-Methylpropanoyl-CoA + Acceptor <=> 2-Methylprop-2-enoyl-CoA + Reduced acceptor (R02661, EC 1.3.8.5, 1.3.8.7). Catalysed by acyl-CoA dehydrogenase: SMD44_00282, SMD44_01771, SMD44_06560, SMD44_06592; short-chain 2-methylacyl-CoA dehydrogenase: acdH (SMD44_03078).
  2-Methylprop-2-enoyl-CoA <=> (S)-3-Hydroxyisobutyryl-CoA. 2-Methylprop-2-enoyl-CoA + H2O <=> (S)-3-Hydroxyisobutyryl-CoA (R04224, EC 4.2.1.17). Catalysed by enoyl-CoA hydratase: SMD44_06051; 3-hydroxyacyl-CoA dehydrogenase / enoyl-CoA hydratase / 3-hydroxybutyryl-CoA epimerase: fadJ.
  (S)-3-Hydroxyisobutyrate <=> (S)-Methylmalonate semialdehyde. (S)-3-Hydroxyisobutyrate + NAD+ <=> (S)-Methylmalonate semialdehyde + NADH + H+ (R05066, EC 1.1.1.31). Catalysed by 3-hydroxyisobutyrate dehydrogenase: SMD44_01280, SMD44_08363, SMD44_08486.
  (S)-Methylmalonate semialdehyde <=> Propanoyl-CoA. (S)-Methylmalonate semialdehyde + CoA + NAD+ <=> Propanoyl-CoA + CO2 + NADH + H+ (R00935, EC 1.2.1.27). Catalysed by malonate-semialdehyde dehydrogenase (acetylating) / methylmalonate-semialdehyde dehydrogenase: mmsA.
  (S)-Methylmalonate semialdehyde <=> Methylmalonate. (S)-Methylmalonate semialdehyde + NAD+ + H2O <=> Methylmalonate + NADH + H+ (R03869, EC 1.2.1.3). Catalysed by aldehyde dehydrogenase (NAD+): SMD44_00798, SMD44_01788, SMD44_02556, SMD44_04839, SMD44_05508.
  (S)-Methylmalonate semialdehyde <=> L-3-Aminoisobutanoate. L-3-Aminoisobutanoate + 2-Oxoglutarate <=> (S)-Methylmalonate semialdehyde + L-Glutamate (R04188, EC 2.6.1.22). Catalysed by 4-aminobutyrate aminotransferase / (S)-3-amino-2-methylpropionate transaminase / 5-aminovalerate transaminase: gabT.
  2-Methylpropanoyl-CoA <=> [Dihydrolipoyllysine-residue (2-methylpropanoyl)transferase] S-(2-methylpropanoyl)dihydrolipoyllysine. 2-Methylpropanoyl-CoA + Enzyme N6-(dihydrolipoyl)lysine <=> CoA + [Dihydrolipoyllysine-residue (2-methylpropanoyl)transferase] S-(2-methylpropanoyl)dihydrolipoyllysine (R02662, EC 2.3.1.168). Catalysed by 2-oxoisovalerate dehydrogenase E2 component (dihydrolipoyl transacylase): SMD44_04458, SMD44_04476.
  Phenylpyruvate <=> 2-Hydroxyphenylacetate. Phenylpyruvate + Oxygen <=> 2-Hydroxyphenylacetate + CO2 (R01372, EC 1.13.11.27). Catalysed by 4-hydroxyphenylpyruvate dioxygenase: SMD44_03236.
  2-Phenylacetamide <=> Phenylacetic acid. 2-Phenylacetamide + H2O <=> Phenylacetic acid + Ammonia (R02540, EC 3.5.1.4). Catalysed by amidase: SMD44_01080, SMD44_07741, SMD44_07867.
  Maleylpyruvate <=> 3-Fumarylpyruvate (R03868, EC 5.2.1.4). Catalysed by maleylpyruvate isomerase: SMD44_02116.
  L-Phenylalanine <=> 2-Phenylacetamide. L-Phenylalanine + Oxygen <=> 2-Phenylacetamide + CO2 (R00698, EC 1.11.1.21). Catalysed by catalase-peroxidase: katG (SMD44_08714).
  L-Tyrosine + 3,4-Dihydroxy-L-phenylalanine <=> Dopaquinone. 3,4-Dihydroxy-L-phenylalanine + L-Tyrosine + Oxygen <=> Dopaquinone + 3,4-Dihydroxy-L-phenylalanine + H2O (R02078, EC 1.14.18.1). Catalysed by tyrosinase: SMD44_03252, SMD44_04375.
  (S)-4-Hydroxymandelate <=> 4-Hydroxyphenylglyoxylate. (S)-4-Hydroxymandelate + Oxygen <=> 4-Hydroxyphenylglyoxylate + Hydrogen peroxide (R06633, EC 1.1.3.46). Catalysed by 4-hydroxymandelate oxidase: glcD (SMD44_00061).
  Mandelonitrile <=> Prunasin. Prunasin + H2O <=> Mandelonitrile + D-Glucose (R02558, EC 3.2.1.21). Catalysed by beta-glucosidase: bglX (SMD44_07561); beta-glucosidase: bglB (SMD44_00573), SMD44_02818, bglB (SMD44_03098).
  Prunasin <=> Amygdalin. Prunasin + D-Glucose <=> Amygdalin + H2O (R02985, EC 3.2.1.21). Catalysed by beta-glucosidase: bglX; beta-glucosidase: bglB, SMD44_02818.
  Quercetin <=> Isoquercitrin. Isoquercitrin + H2O <=> Quercetin + beta-D-Glucose (R13065, EC 3.2.1.21). Catalysed by beta-glucosidase: bglX; beta-glucosidase: bglB, SMD44_02818.
  4-Coumaryl alcohol <=> p-Hydroxyphenyl lignin (R04007, EC 1.11.1.21). Catalysed by catalase-peroxidase: katG.
  Coniferyl alcohol <=> Guaiacyl lignin (R02596, EC 1.11.1.21). Catalysed by catalase-peroxidase: katG.
  Sinapyl alcohol <=> Syringyl lignin (R03919, EC 1.11.1.21). Catalysed by catalase-peroxidase: katG.
  Itaconate <=> Itaconyl-CoA. ATP + Itaconate + CoA <=> ADP + Orthophosphate + Itaconyl-CoA (R02404, EC 6.2.1.5). Catalysed by succinyl-CoA synthetase alpha subunit: sucD; succinyl-CoA synthetase beta subunit: sucC.
  Itaconate <=> Itaconyl-CoA. Succinyl-CoA + Itaconate <=> Succinate + Itaconyl-CoA (R02407, EC 2.8.3.-). Catalysed by itaconate CoA-transferase: frc.
  Glycerone phosphate <=> Methylglyoxal. Glycerone phosphate <=> Methylglyoxal + Orthophosphate (R01016, EC 4.2.3.3). Catalysed by methylglyoxal synthase: SMD44_04237.
  2-Deoxy-5-keto-D-gluconic acid 6-phosphate <=> 2-Deoxy-5-keto-D-gluconic acid. 2-Deoxy-5-keto-D-gluconic acid + ATP <=> 2-Deoxy-5-keto-D-gluconic acid 6-phosphate + ADP (R05661, EC 2.7.1.92). Catalysed by 5-dehydro-2-deoxygluconokinase: iolC (SMD44_03030).
  D-Fructose 6-phosphate <=> D-Fructose 1,6-bisphosphate. Diphosphate + D-Fructose 6-phosphate <=> Orthophosphate + D-Fructose 1,6-bisphosphate (R00764, EC 2.7.1.90). Catalysed by ATP-dependent phosphofructokinase / diphosphate-dependent phosphofructokinase: pfkA.
  D-Ribulose 5-phosphate <=> D-Ribulose. ATP + D-Ribulose <=> ADP + D-Ribulose 5-phosphate (R01526, EC 2.7.1.47). Catalysed by D-ribulokinase: SMD44_07949.
  GTP <=> Guanosine 3'-diphosphate 5'-triphosphate. ATP + GTP <=> AMP + Guanosine 3'-diphosphate 5'-triphosphate (R00429, EC 2.7.6.5). Catalysed by GTP diphosphokinase / guanosine-3',5'-bis(diphosphate) 3'-diphosphatase: relA (SMD44_01552), relA (SMD44_06422).
  Guanosine 3'-diphosphate 5'-triphosphate <=> Guanosine 3',5'-bis(diphosphate). Guanosine 3'-diphosphate 5'-triphosphate + H2O <=> Guanosine 3',5'-bis(diphosphate) + Orthophosphate (R03409, EC 3.6.1.11, 3.6.1.40). Catalysed by exopolyphosphatase / guanosine-5'-triphosphate,3'-diphosphate pyrophosphatase: ppx-gppA (SMD44_03444), ppx-gppA (SMD44_04909), SMD44_07455.
  Guanosine 3',5'-bis(diphosphate) <=> GDP. Guanosine 3',5'-bis(diphosphate) + H2O <=> GDP + Diphosphate (R00336, EC 3.1.7.2). Catalysed by GTP diphosphokinase / guanosine-3',5'-bis(diphosphate) 3'-diphosphatase: relA.
  GDP <=> GTP. GTP + Pyruvate <=> GDP + Phosphoenolpyruvate (R00430, EC 2.7.1.40). Catalysed by pyruvate kinase: SMD44_02195, SMD44_05981.
  GTP <=> 3',5'-Cyclic GMP. GTP <=> 3',5'-Cyclic GMP + Diphosphate (R00434, EC 4.6.1.1). Catalysed by adenylate cyclase: SMD44_05529.
  Guanine <=> GMP. GMP + Diphosphate <=> Guanine + 5-Phospho-alpha-D-ribose 1-diphosphate (R01229, EC 2.4.2.8). Catalysed by hypoxanthine phosphoribosyltransferase: hprT (SMD44_04852).
  Xanthine <=> Xanthosine 5'-phosphate. Xanthosine 5'-phosphate + Diphosphate <=> Xanthine + 5-Phospho-alpha-D-ribose 1-diphosphate (R02142, EC 2.4.2.8). Catalysed by hypoxanthine phosphoribosyltransferase: hprT.
  Xanthosine 5'-phosphate <=> Xanthosine. Xanthosine 5'-phosphate + H2O <=> Xanthosine + Orthophosphate (R02719, EC 3.1.3.5). Catalysed by 5'-nucleotidase: SMD44_03965; 5'-nucleotidase: nagD.
  Xanthosine <=> Xanthine. Xanthosine + Orthophosphate <=> Xanthine + alpha-D-Ribose 1-phosphate (R02297, EC 2.4.2.1). Catalysed by purine-nucleoside phosphorylase: punA.
  dGTP <=> dGMP. dGTP + H2O <=> dGMP + Diphosphate (R01855, EC 3.6.1.-). Catalysed by XTP/dITP diphosphohydrolase: rdgB (SMD44_03207).
  dGTP <=> Deoxyguanosine. dGTP + H2O <=> Deoxyguanosine + Triphosphate (R01856, EC 3.1.5.1). Catalysed by dGTPase: dgt (SMD44_00526), dgt (SMD44_02744).
  Deoxyguanosine <=> dGMP. dGMP + H2O <=> Deoxyguanosine + Orthophosphate (R01968, EC 3.1.3.5). Catalysed by 5'-nucleotidase: SMD44_03965; 5'-nucleotidase: nagD.
  Deoxyguanosine <=> Guanine. Deoxyguanosine + Orthophosphate <=> Guanine + 2-Deoxy-D-ribose 1-phosphate (R01969, EC 2.4.2.1). Catalysed by purine-nucleoside phosphorylase: punA.
  Tetrahydrofolate <=> 10-Formyltetrahydrofolate. 10-Formyltetrahydrofolate + H2O <=> Formate + Tetrahydrofolate (R00944, EC 3.5.1.10). Catalysed by formyltetrahydrofolate deformylase: purU (SMD44_03726).
  Folinic acid <=> 5,10-Methenyltetrahydrofolate. ATP + Folinic acid + H+ <=> ADP + Orthophosphate + 5,10-Methenyltetrahydrofolate (R02301, EC 6.3.3.2). Catalysed by 5-formyltetrahydrofolate cyclo-ligase: SMD44_03556.
  Tetrahydrofolate <=> 10-Formyltetrahydrofolate. L-Methionyl-tRNA + 10-Formyltetrahydrofolate <=> Tetrahydrofolate + N-Formylmethionyl-tRNA (R03940, EC 2.1.2.9). Catalysed by methionyl-tRNA formyltransferase: SMD44_00706, SMD44_01508, SMD44_08002.
  Thiosulfate <=> Sulfite. Thiosulfate + Cyanide ion <=> Sulfite + Thiocyanate (R01931, EC 2.8.1.1). Catalysed by thiosulfate/3-mercaptopyruvate sulfurtransferase: SMD44_03953, SMD44_06482.
  Adenylyl sulfate <=> P1,P4-Bis(5'-adenosyl)tetraphosphate. Adenylyl sulfate + ATP <=> Sulfate + P1,P4-Bis(5'-adenosyl)tetraphosphate (R01618, EC 2.7.7.53). Catalysed by ATP adenylyltransferase: SMD44_01571.
  AMP <=> Adenosine. ATP + Adenosine <=> ADP + AMP (R00185, EC 2.7.1.20). Catalysed by adenosine kinase: SMD44_02366, SMD44_06016.
  Adenosine <=> Adenine. Adenosine + Orthophosphate <=> Adenine + alpha-D-Ribose 1-phosphate (R01561, EC 2.4.2.1). Catalysed by purine-nucleoside phosphorylase: punA; purine-nucleoside/S-methyl-5'-thioadenosine phosphorylase / adenosine deaminase: yfiH.
  AMP <=> Adenine. AMP + Diphosphate <=> Adenine + 5-Phospho-alpha-D-ribose 1-diphosphate (R00190, EC 2.4.2.7). Catalysed by adenine phosphoribosyltransferase: SMD44_01553.
  P1,P4-Bis(5'-adenosyl)tetraphosphate <=> ADP. ADP + ATP <=> Orthophosphate + P1,P4-Bis(5'-adenosyl)tetraphosphate (R00126, EC 2.7.7.53). Catalysed by ATP adenylyltransferase: SMD44_01571.
  ATP <=> 3',5'-Cyclic AMP. ATP <=> 3',5'-Cyclic AMP + Diphosphate (R00089, EC 4.6.1.1). Catalysed by adenylate cyclase: SMD44_05529.
  3',5'-Cyclic AMP <=> AMP. 3',5'-Cyclic AMP + H2O <=> AMP (R00191, EC 3.1.4.53). Catalysed by 3',5'-cyclic-AMP phosphodiesterase: SMD44_06690.
  dATP <=> dADP. dATP + Pyruvate <=> dADP + Phosphoenolpyruvate (R01138, EC 2.7.1.40). Catalysed by pyruvate kinase: SMD44_02195, SMD44_05981.
  dADP <=> dAMP. ATP + dAMP <=> ADP + dADP (R01547, EC 2.7.4.3). Catalysed by adenylate kinase: SMD44_05247.
  dAMP <=> Deoxyadenosine. dAMP + H2O <=> Deoxyadenosine + Orthophosphate (R02088, EC 3.1.3.5). Catalysed by 5'-nucleotidase: SMD44_03965; 5'-nucleotidase: nagD.
  Deoxyadenosine <=> Deoxyinosine. Deoxyadenosine + H2O <=> Deoxyinosine + Ammonia (R02556, EC 3.5.4.4). Catalysed by adenosine deaminase: SMD44_05205, SMD44_05494.
  Deoxyadenosine <=> Adenine. Deoxyadenosine + Orthophosphate <=> Adenine + 2-Deoxy-D-ribose 1-phosphate (R02557, EC 2.4.2.1). Catalysed by purine-nucleoside phosphorylase: punA.
  Methanesulfonic acid <=> Sulfite. Methanesulfonic acid + Reduced FMN + Oxygen <=> FMN + Sulfite + H2O + Formaldehyde (R10206, EC 1.14.14.34, 1.14.14.5). Catalysed by alkanesulfonate monooxygenase: ssuD (SMD44_00649), ssuD (SMD44_08237), ssuD (SMD44_08342).
  Cob(I)yrinate a,c diamide <=> Adenosyl cobyrinate a,c diamide. Cob(I)yrinate a,c diamide + ATP <=> Adenosyl cobyrinate a,c diamide + Triphosphate (R05220, EC 2.5.1.17). Catalysed by cob(I)alamin adenosyltransferase: SMD44_05925; cob(I)alamin adenosyltransferase: SMD44_01999.
  1-(5'-Phosphoribosyl)-5-amino-4-imidazolecarboxamide <=> 5-Amino-4-imidazolecarboxyamide. 1-(5'-Phosphoribosyl)-5-amino-4-imidazolecarboxamide + Diphosphate <=> 5-Amino-4-imidazolecarboxyamide + 5-Phospho-alpha-D-ribose 1-diphosphate (R04378, EC 2.4.2.7). Catalysed by adenine phosphoribosyltransferase: SMD44_01553.
  Inosine <=> Hypoxanthine. Inosine + H2O <=> Hypoxanthine + D-Ribose (R01770, EC 3.2.2.2). Catalysed by inosine/uridine nucleosidase: SMD44_00523.
  Hypoxanthine <=> Adenine. Adenine + H2O <=> Hypoxanthine + Ammonia (R01244, EC 3.5.4.2). Catalysed by adenine deaminase: SMD44_02828.
  Hypoxanthine <=> Deoxyinosine. Deoxyinosine + Orthophosphate <=> Hypoxanthine + 2-Deoxy-D-ribose 1-phosphate (R02748, EC 2.4.2.1). Catalysed by purine-nucleoside phosphorylase: punA.
  IMP <=> Hypoxanthine. IMP + Diphosphate <=> Hypoxanthine + 5-Phospho-alpha-D-ribose 1-diphosphate (R01132, EC 2.4.2.8). Catalysed by hypoxanthine phosphoribosyltransferase: hprT.
  IMP <=> GMP. IMP + Ammonia + NADP+ <=> GMP + NADPH + H+ (R01134, EC 1.7.1.7). Catalysed by GMP reductase: guaB (SMD44_01497).
  Dimethylallyl diphosphate <=> tRNA containing 6-isopentenyladenosine. Dimethylallyl diphosphate + tRNA adenine <=> Diphosphate + tRNA containing 6-isopentenyladenosine (R01122, EC 2.5.1.75). Catalysed by tRNA dimethylallyltransferase: miaA (SMD44_06419).
  3-Methyl-2-oxobutanoic acid <=> L-Valine. L-Valine + Pyruvate <=> 3-Methyl-2-oxobutanoic acid + L-Alanine (R01215, EC 2.6.1.66). Catalysed by alanine-synthesizing transaminase: alaA.
  3-Methyl-2-oxobutanoic acid <=> L-Valine. L-Valine + H2O + NAD+ <=> 3-Methyl-2-oxobutanoic acid + Ammonia + NADH + H+ (R01434, EC 1.4.1.23, 1.4.1.9). Catalysed by leucine dehydrogenase: SMD44_00423; valine dehydrogenase (NAD+): vdh (SMD44_04086).
  3-Methyl-2-oxobutanoic acid <=> [Dihydrolipoyllysine-residue (2-methylpropanoyl)transferase] S-(2-methylpropanoyl)dihydrolipoyllysine. 3-Methyl-2-oxobutanoic acid + Enzyme N6-(lipoyl)lysine <=> [Dihydrolipoyllysine-residue (2-methylpropanoyl)transferase] S-(2-methylpropanoyl)dihydrolipoyllysine + CO2 (R01701, EC 1.2.4.4). Catalysed by 2-oxoisovalerate dehydrogenase E1 component subunit alpha: SMD44_04456, SMD44_04474; 2-oxoisovalerate dehydrogenase E1 component subunit beta: SMD44_04457, SMD44_04475.
  2-Oxobutanoate <=> Propanoyl-CoA. 2-Oxobutanoate + CoA <=> Propanoyl-CoA + Formate (R06987, EC 2.3.1.54). Catalysed by formate C-acetyltransferase: SMD44_03569, SMD44_08160.
  2-Oxobutanoate <=> 2-(alpha-Hydroxypropyl)thiamine diphosphate. 2-Oxobutanoate + Thiamin diphosphate <=> 2-(alpha-Hydroxypropyl)thiamine diphosphate + CO2 (R10996, EC 1.2.4.4). Catalysed by 2-oxoisovalerate dehydrogenase E1 component subunit alpha: SMD44_04456, SMD44_04474; 2-oxoisovalerate dehydrogenase E1 component subunit beta: SMD44_04457, SMD44_04475.
  2-(alpha-Hydroxypropyl)thiamine diphosphate <=> Enzyme N6-(S-propyldihydrolipoyl)lysine. 2-(alpha-Hydroxypropyl)thiamine diphosphate + Enzyme N6-(lipoyl)lysine <=> Enzyme N6-(S-propyldihydrolipoyl)lysine + Thiamin diphosphate (R10997, EC 1.2.4.4). Catalysed by 2-oxoisovalerate dehydrogenase E1 component subunit alpha: SMD44_04456, SMD44_04474; 2-oxoisovalerate dehydrogenase E1 component subunit beta: SMD44_04457, SMD44_04475.
  (S)-3-Methyl-2-oxopentanoic acid <=> L-Isoleucine. L-Isoleucine + NAD+ + H2O <=> (S)-3-Methyl-2-oxopentanoic acid + Ammonia + NADH + H+ (R02196, EC 1.4.1.9). Catalysed by leucine dehydrogenase: SMD44_00423.
  (S)-3-Methyl-2-oxopentanoic acid <=> [Dihydrolipoyllysine-residue (2-methylpropanoyl)transferase] S-(2-methylbutanoyl)dihydrolipoyllysine. (S)-3-Methyl-2-oxopentanoic acid + Enzyme N6-(lipoyl)lysine <=> [Dihydrolipoyllysine-residue (2-methylpropanoyl)transferase] S-(2-methylbutanoyl)dihydrolipoyllysine + CO2 (R04225, EC 1.2.4.4). Catalysed by 2-oxoisovalerate dehydrogenase E1 component subunit alpha: SMD44_04456, SMD44_04474; 2-oxoisovalerate dehydrogenase E1 component subunit beta: SMD44_04457, SMD44_04475.
  (S)-2-Methylbutanoyl-CoA <=> [Dihydrolipoyllysine-residue (2-methylpropanoyl)transferase] S-(2-methylbutanoyl)dihydrolipoyllysine. (S)-2-Methylbutanoyl-CoA + Enzyme N6-(dihydrolipoyl)lysine <=> CoA + [Dihydrolipoyllysine-residue (2-methylpropanoyl)transferase] S-(2-methylbutanoyl)dihydrolipoyllysine (R03174, EC 2.3.1.168). Catalysed by 2-oxoisovalerate dehydrogenase E2 component (dihydrolipoyl transacylase): SMD44_04458, SMD44_04476.
  alpha-D-Glucose <=> D-Fructose (R00878, EC 5.3.1.5). Catalysed by xylose isomerase: xylA (SMD44_08173).
  D-Fructose <=> D-Fructose 6-phosphate. ATP + D-Fructose <=> ADP + D-Fructose 6-phosphate (R00760, EC 2.7.1.4). Catalysed by fructokinase: SMD44_02111.
  D-Fructose 1-phosphate <=> Glycerone phosphate. D-Fructose 1-phosphate <=> Glycerone phosphate + D-Glyceraldehyde (R02568, EC 4.1.2.13). Catalysed by fructose-bisphosphate aldolase, class II: SMD44_04634.
  D-Fructose 1-phosphate <=> D-Fructose 1,6-bisphosphate. ATP + D-Fructose 1-phosphate <=> ADP + D-Fructose 1,6-bisphosphate (R13203, EC 2.7.1.56). Catalysed by 1-phosphofructokinase: fruK (SMD44_03577).
  D-Mannose <=> D-Mannose 6-phosphate. Protein N(pi)-phospho-L-histidine + D-Mannose <=> Protein histidine + D-Mannose 6-phosphate (R02630, EC 2.7.1.191). Catalysed by mannose PTS system EIIBCA component: SMD44_03363.
  D-Fructose <=> D-Fructose 1-phosphate. Protein N(pi)-phospho-L-histidine + D-Fructose <=> Protein histidine + D-Fructose 1-phosphate (R03232, EC 2.7.1.202). Catalysed by fructose PTS system EIIBC or EIIC component: SMD44_03576.
  alpha-D-Glucose <=> beta-D-Glucose (R01602, EC 5.1.3.3). Catalysed by aldose 1-epimerase: SMD44_04632.
  beta-D-Glucose <=> beta-D-Glucose 6-phosphate. ATP + beta-D-Glucose <=> ADP + beta-D-Glucose 6-phosphate (R01600, EC 2.7.1.2). Catalysed by glucokinase: glk.
  beta-D-Glucose <=> beta-D-Glucose 6-phosphate. Polyphosphate + beta-D-Glucose <=> Polyphosphate + beta-D-Glucose 6-phosphate (R02187, EC 2.7.1.63). Catalysed by polyphosphate glucokinase: ppgK.
  alpha-D-Glucose 6-phosphate <=> alpha-D-Glucose. Protein N(pi)-phospho-L-histidine + D-Glucose <=> Protein histidine + alpha-D-Glucose 6-phosphate (R02738, EC 2.7.1.199). Catalysed by sugar PTS system EIIA component: SMD44_01403.
  CTP <=> CMP. CTP + H2O <=> CMP + Diphosphate (R00515, EC 3.6.1.-). Catalysed by nucleoside triphosphate pyrophosphatase: maf (SMD44_05523).
  CMP <=> Cytidine. CMP + H2O <=> Cytidine + Orthophosphate (R00511, EC 3.1.3.5, 3.1.3.-). Catalysed by 5'-nucleotidase: SMD44_03965; 5'-nucleotidase: nagD; pyrimidine 5'-nucleotidase: SMD44_p10129.
  Cytidine <=> Uridine. Cytidine + H2O <=> Uridine + Ammonia (R01878, EC 3.5.4.5). Catalysed by cytidine deaminase: cdd (SMD44_05487).
  Uridine <=> Uracil. Uridine + H2O <=> Uracil + D-Ribose (R01080, EC 3.2.2.3). Catalysed by inosine/uridine nucleosidase: SMD44_00523.
  Uracil <=> Cytosine. Cytosine + H2O <=> Uracil + Ammonia (R00974, EC 3.5.4.1). Catalysed by cytosine/creatinine deaminase: SMD44_05195.
  Uracil <=> Pseudouridine 5'-phosphate. Uracil + D-Ribose 5-phosphate <=> Pseudouridine 5'-phosphate + H2O (R01055, EC 4.2.1.70). Catalysed by pseudouridylate synthase: psuG (SMD44_02132).
  CDP <=> CMP. ATP + CMP <=> ADP + CDP (R00512, EC 2.7.4.25). Catalysed by CMP/dCMP kinase: cmk (SMD44_01882).
  dCTP <=> dUTP. dCTP + H2O <=> dUTP + Ammonia (R02325, EC 3.5.4.13). Catalysed by dCTP deaminase: SMD44_04593.
  dUDP <=> dUMP. ATP + dUMP <=> ADP + dUDP (R02098, EC 2.7.4.9). Catalysed by dTMP kinase: SMD44_04782, SMD44_p10110.
  D-Proline <=> 1-Pyrroline-2-carboxylate. D-Proline + Oxygen <=> 1-Pyrroline-2-carboxylate + Hydrogen peroxide (R02894, EC 1.4.3.3). Catalysed by D-amino-acid oxidase: SMD44_07283.
  Cadaverine <=> 5-Aminopentanal. Cadaverine + H2O + Oxygen <=> 5-Aminopentanal + Ammonia + Hydrogen peroxide (R06740, EC 1.4.3.21). Catalysed by primary-amine oxidase: SMD44_06707.
  L-Serine <=> Dehydroalanine. L-Serine <=> Dehydroalanine + H2O (R00590, EC 4.3.1.17). Catalysed by L-serine dehydratase: SMD44_06069.
  L-Serine <=> L-Cysteine. L-Serine + Hydrogen sulfide <=> L-Cysteine + H2O (R00891, EC 4.2.1.22). Catalysed by cystathionine beta-synthase: SMD44_03430.
  L-Serine <=> 5,10-Methylenetetrahydromethanopterin. L-Serine + 5,6,7,8-Tetrahydromethanopterin <=> 5,10-Methylenetetrahydromethanopterin + Glycine + H2O (R09099, EC 2.1.2.1). Catalysed by glycine hydroxymethyltransferase: glyA.
  D-Glycerate <=> 2-Hydroxy-3-oxopropanoate. D-Glycerate + NAD+ <=> 2-Hydroxy-3-oxopropanoate + NADH + H+ (R01745, EC 1.1.1.60). Catalysed by 2-hydroxy-3-oxopropionate reductase: SMD44_06838.
  D-Glycerate <=> 2-Hydroxy-3-oxopropanoate. D-Glycerate + NADP+ <=> 2-Hydroxy-3-oxopropanoate + NADPH + H+ (R01747, EC 1.1.1.60). Catalysed by 2-hydroxy-3-oxopropionate reductase: SMD44_06838.
  Chitin <=> N-Acetyl-D-glucosamine. Chitin + H2O <=> N-Acetyl-D-glucosamine + Chitin (R01206, EC 3.2.1.14). Catalysed by chitinase: SMD44_01457, SMD44_01477, SMD44_05510, SMD44_05597, SMD44_05921, SMD44_06293.
  Chitosan <=> D-Glucosaminide. Chitosan + H2O <=> D-Glucosaminide + Chitosan (R02833, EC 3.2.1.132). Catalysed by chitosanase: csn (SMD44_06848).
  Chitin <=> Chitobiose. Chitin + H2O <=> Chitobiose + Chitin (R02334, EC 3.2.1.14). Catalysed by chitinase: SMD44_01457, SMD44_01477, SMD44_05510, SMD44_05597, SMD44_05921, SMD44_06293.
  Chitobiose <=> N-Acetyl-D-glucosamine. Chitobiose + H2O <=> 2 N-Acetyl-D-glucosamine (R00022, EC 3.2.1.52). Catalysed by beta-N-acetylhexosaminidase: SMD44_03057, SMD44_05814, SMD44_07179, SMD44_08559; hexosaminidase: SMD44_02400, SMD44_03084, SMD44_03265, SMD44_05451.
  Uroporphyrinogen I <=> Coproporphyrinogen I. Uroporphyrinogen I <=> Coproporphyrinogen I + 4 CO2 (R04972, EC 4.1.1.37). Catalysed by uroporphyrinogen decarboxylase: hemE.
  Protoporphyrin <=> Magnesium protoporphyrin. ATP + Protoporphyrin + Magnesium cation + H2O <=> ADP + Orthophosphate + Magnesium protoporphyrin + 2 H+ (R03877, EC 6.6.1.1). Catalysed by magnesium chelatase subunit D: chlD (SMD44_01998).
  Heme <=> Heme O. Heme + H2O + trans,trans-Farnesyl diphosphate <=> Heme O + Diphosphate (R07411, EC 2.5.1.141). Catalysed by heme o synthase: cyoE (SMD44_02088).
  Heme O <=> Heme A. Heme O + H2O + 2 Acceptor <=> Heme A + 2 Reduced acceptor (R07412, EC 1.17.99.9). Catalysed by heme a synthase: SMD44_02084.
  Heme <=> Biliverdin. Heme + 6 Reduced ferredoxin + 3 Oxygen + 6 H+ <=> Biliverdin + Fe2+ + CO + 6 Oxidized ferredoxin + 3 H2O (R11579, EC 1.14.15.20). Catalysed by heme oxygenase (biliverdin-producing, ferredoxin): SMD44_02486.
  Hydroxyproline <=> L-1-Pyrroline-3-hydroxy-5-carboxylate. Hydroxyproline + NAD+ <=> L-1-Pyrroline-3-hydroxy-5-carboxylate + NADH + H+ (R03291, EC 1.5.1.2). Catalysed by pyrroline-5-carboxylate reductase: SMD44_00481, SMD44_04919.
  Hydroxyproline <=> L-1-Pyrroline-3-hydroxy-5-carboxylate. Hydroxyproline + NADP+ <=> L-1-Pyrroline-3-hydroxy-5-carboxylate + NADPH + H+ (R03293, EC 1.5.1.2). Catalysed by pyrroline-5-carboxylate reductase: SMD44_00481, SMD44_04919.
  L-Proline <=> D-Proline (R01255, EC 5.1.1.4). Catalysed by proline racemase: SMD44_00583.
  UMP <=> UTP. UTP + H2O <=> UMP + Diphosphate (R00662, EC 3.6.1.-). Catalysed by nucleoside triphosphate pyrophosphatase: maf.
  UMP <=> Uridine. UMP + H2O <=> Uridine + Orthophosphate (R00963, EC 3.1.3.5, 3.1.3.-). Catalysed by 5'-nucleotidase: SMD44_03965; 5'-nucleotidase: nagD; pyrimidine 5'-nucleotidase: SMD44_p10129.
  UMP <=> Uracil. UMP + Diphosphate <=> Uracil + 5-Phospho-alpha-D-ribose 1-diphosphate (R00966, EC 2.4.2.9). Catalysed by uracil phosphoribosyltransferase: upp (SMD44_04137); pyrimidine operon attenuation protein / uracil phosphoribosyltransferase: pyrR (SMD44_01523).
  Riboflavin <=> FMN. FMN + H2O <=> Riboflavin + Orthophosphate (R00548, EC 3.1.3.102). Catalysed by FMN hydrolase / 5-amino-6-(5-phospho-D-ribitylamino)uracil phosphatase: SMD44_04513.
  Thiamin diphosphate <=> Thiamin monophosphate. Thiamin diphosphate + H2O <=> Thiamin monophosphate + Orthophosphate (R00615, EC 3.6.1.-). Catalysed by ribosome biogenesis GTPase / thiamine phosphate phosphatase: rsgA.
  Thiamin diphosphate <=> Thiamin triphosphate. Thiamin diphosphate + ADP <=> Thiamin triphosphate + AMP (R11319, EC 2.7.4.3). Catalysed by adenylate kinase: SMD44_05247.
  1-Phosphatidyl-D-myo-inositol <=> Inositol 1-phosphate. 1-Phosphatidyl-D-myo-inositol + H2O <=> Inositol 1-phosphate + 1,2-Diacyl-sn-glycerol (R03332, EC 3.1.4.3, 4.6.1.13). Catalysed by phospholipase C: plcC (SMD44_06112), plcC (SMD44_07208); 1-phosphatidylinositol phosphodiesterase: SMD44_06068.
  Inositol 1-phosphate <=> myo-Inositol. Inositol 1-phosphate + H2O <=> myo-Inositol + Orthophosphate (R01185, EC 3.1.3.25). Catalysed by myo-inositol-1(or 4)-monophosphatase: SMD44_06489, SMD44_08568.
  myo-Inositol <=> 2,4,6/3,5-Pentahydroxycyclohexanone. myo-Inositol + NAD+ <=> 2,4,6/3,5-Pentahydroxycyclohexanone + NADH + H+ (R01183, EC 1.1.1.18). Catalysed by myo-inositol 2-dehydrogenase / D-chiro-inositol 1-dehydrogenase: iolG (SMD44_00636), iolG (SMD44_06889).
  2,4,6/3,5-Pentahydroxycyclohexanone <=> 3D-3,5/4-Trihydroxycyclohexane-1,2-dione. 2,4,6/3,5-Pentahydroxycyclohexanone <=> 3D-3,5/4-Trihydroxycyclohexane-1,2-dione + H2O (R02782, EC 4.2.1.44). Catalysed by inosose dehydratase: iolE (SMD44_03031).
  3D-3,5/4-Trihydroxycyclohexane-1,2-dione <=> 5-Deoxy-D-glucuronate. 3D-3,5/4-Trihydroxycyclohexane-1,2-dione + H2O <=> 5-Deoxy-D-glucuronate (R08603, EC 3.7.1.22). Catalysed by 3D-(3,5/4)-trihydroxycyclohexane-1,2-dione acylhydrolase (decyclizing): iolD (SMD44_03027).
  5-Deoxy-D-glucuronate <=> 2-Deoxy-5-keto-D-gluconic acid (R08503, EC 5.3.1.30). Catalysed by 5-deoxy-glucuronate isomerase: iolB (SMD44_03028).
  1-Phosphatidyl-D-myo-inositol <=> Phosphatidyl-myo-inositol monomannoside. GDP-D-mannose + 1-Phosphatidyl-D-myo-inositol <=> GDP + Phosphatidyl-myo-inositol monomannoside (R12038, EC 2.4.1.345). Catalysed by phosphatidyl-myo-inositol alpha-mannosyltransferase: pimA (SMD44_01565).
  Phosphatidyl-myo-inositol monomannoside <=> Triacylated phosphatidyl-myo-inositol monomannoside. Acyl-CoA + Phosphatidyl-myo-inositol monomannoside <=> CoA + Triacylated phosphatidyl-myo-inositol monomannoside (R12039, EC 2.3.1.265). Catalysed by phosphatidylinositol dimannoside acyltransferase: htrB (SMD44_01566).
  Triacylated phosphatidyl-myo-inositol monomannoside <=> Triacylated phosphatidyl-myo-inositol dimannoside. GDP-D-mannose + Triacylated phosphatidyl-myo-inositol monomannoside <=> GDP + Triacylated phosphatidyl-myo-inositol dimannoside (R12041, EC 2.4.1.346). Catalysed by phosphatidyl-myo-inositol dimannoside synthase: pimB (SMD44_02339).
  Triacylated phosphatidyl-myo-inositol dimannoside <=> Triacylated phosphatidyl-myo-inositol trimannoside. GDP-D-mannose + Triacylated phosphatidyl-myo-inositol dimannoside <=> GDP + Triacylated phosphatidyl-myo-inositol trimannoside (R11994, EC 2.4.1.-). Catalysed by alpha-1,6-mannosyltransferase: pimC (SMD44_01437).
  Phosphatidyl-myo-inositol monomannoside <=> Phosphatidyl-myo-inositol dimannoside. GDP-D-mannose + Phosphatidyl-myo-inositol monomannoside <=> GDP + Phosphatidyl-myo-inositol dimannoside (R12040, EC 2.4.1.346). Catalysed by phosphatidyl-myo-inositol dimannoside synthase: pimB.
  Phosphatidyl-myo-inositol dimannoside <=> Triacylated phosphatidyl-myo-inositol dimannoside. Acyl-CoA + Phosphatidyl-myo-inositol dimannoside <=> CoA + Triacylated phosphatidyl-myo-inositol dimannoside (R12042, EC 2.3.1.265). Catalysed by phosphatidylinositol dimannoside acyltransferase: htrB.
  Menaquinone <=> Menaquinol. Menaquinone + H+ + NADH <=> Menaquinol + NAD+ (R02964, EC 1.6.5.2). Catalysed by NAD(P)H dehydrogenase (quinone): SMD44_07895; NAD(P)H dehydrogenase (quinone): SMD44_06218; NAD(P)H dehydrogenase (quinone): SMD44_04232, SMD44_05171.
  4-Hydroxybenzoate <=> 3,4-Dihydroxybenzoate. 4-Hydroxybenzoate + Oxygen + NADPH + H+ <=> 3,4-Dihydroxybenzoate + NADP+ + H2O (R01298, EC 1.14.13.2). Catalysed by p-hydroxybenzoate 3-monooxygenase: pobA (SMD44_03437), pobA (SMD44_04582), pobA (SMD44_08597).
  2-Polyprenyl-6-methoxy-1,4-benzoquinone <=> 2-Polyprenyl-3-methyl-6-methoxy-1,4-benzoquinone. 2-Polyprenyl-6-methoxy-1,4-benzoquinone + S-Adenosyl-L-methionine <=> 2-Polyprenyl-3-methyl-6-methoxy-1,4-benzoquinone + S-Adenosyl-L-homocysteine (R08774). Catalysed by demethylmenaquinone methyltransferase / 2-methoxy-6-polyprenyl-1,4-benzoquinol methylase: ubiE.
  Links Ubiquinol and Ubiquinone. 2 Ubiquinol + Oxygen + 4 H+ <=> 2 Ubiquinone + 2 H2O + 4 H+ (R11325, EC 7.1.1.7). Catalysed by cytochrome bd ubiquinol oxidase subunit I: cydA (SMD44_04268), cydA (SMD44_07987); cytochrome bd ubiquinol oxidase subunit II: cydB (SMD44_04267), cydB (SMD44_07985).
  meso-2,6-Diaminoheptanedioate <=> UDP-N-acetylmuramoyl-L-alanyl-gamma-D-glutamyl-meso-2,6-diaminopimelate. ATP + UDP-N-acetylmuramoyl-L-alanyl-D-glutamate + meso-2,6-Diaminoheptanedioate <=> ADP + Orthophosphate + UDP-N-acetylmuramoyl-L-alanyl-gamma-D-glutamyl-meso-2,6-diaminopimelate (R02788, EC 6.3.2.13). Catalysed by UDP-N-acetylmuramoyl-L-alanyl-D-glutamate--2,6-diaminopimelate ligase: murE (SMD44_02292), murE (SMD44_03331).
  UDP-N-acetylmuramoyl-L-alanyl-gamma-D-glutamyl-meso-2,6-diaminopimelate <=> UDP-N-acetylmuramoyl-L-alanyl-D-glutamyl-6-carboxy-L-lysyl-D-alanyl-D-alanine. ATP + UDP-N-acetylmuramoyl-L-alanyl-gamma-D-glutamyl-meso-2,6-diaminopimelate + D-Alanyl-D-alanine <=> ADP + Orthophosphate + UDP-N-acetylmuramoyl-L-alanyl-D-glutamyl-6-carboxy-L-lysyl-D-alanyl-D-alanine (R04617, EC 6.3.2.10). Catalysed by UDP-N-acetylmuramoyl-tripeptide--D-alanyl-D-alanine ligase: murF (SMD44_02291), murF (SMD44_08971).
